Lysine metabolism in Escherichia coli P0301867 4
Subsystem of AGORA2 Escherichia coli P0301867 4, a genome-scale metabolic model of Escherichia coli P0301867 4, version 2.01. It holds 15 reactions and 12 genes.

- L-Aspartate 4-semialdehyde + Pyruvate <-> 4-hydroxy-tetrahydrodipicolinate + H2O + H+ in the cytosol. 4-hydroxy-tetrahydrodipicolinate synthase, encoded by 1116068.3.2998.peg.
- 4-hydroxy-tetrahydrodipicolinate + H+ + NADH <-> H2O + NAD+ + 2,3,4,5-Tetrahydrodipicolinate in the cytosol. 4-hydroxy-tetrahydrodipicolinate reductase, encoded by 1116068.3.394.peg.
- H2O + Succinyl-CoA + 2,3,4,5-Tetrahydrodipicolinate -> CoA + N-Succinyl-2-L-amino-6-oxoheptanedioate in the cytosol. tetrahydrodipicolinate succinylase (EC 2.3.1.117), encoded by 1116068.3.531.peg. MetaNetX MNXR5036.
- 2-Oxoglutarate + N-Succinyl-LL-2,6-diaminoheptanedioate <-> L-glutamate + N-Succinyl-2-L-amino-6-oxoheptanedioate in the cytosol. succinyldiaminopimelate transaminase (EC 2.6.1.17), encoded by 1116068.3.3986_8.peg. MetaNetX MNXR32377.
- 5-Aminopentanoate + 2-Oxoglutarate <-> L-glutamate + 5-Oxopentanoate in the cytosol. 5-aminopentanoate:2-oxoglutarate aminotransferase (EC 2.6.1.48), no gene assigned. MetaNetX MNXR30727.
- H2O + NAD+ + 5-Oxopentanoate <-> Glutarate + 2 H+ + NADH in the cytosol. glutarate-semialdehyde:NAD+ oxidoreductase (EC 1.2.1.20), no gene assigned. MetaNetX MNXR4009.
- ATP + CoA + Glutarate -> ADP + glutaryl-CoA(5-) + phosphate in the cytosol. glutaryl-CoA synthetase (EC 6.2.1.6), no gene assigned.
- H2O + N6-Acetyl-LL-2,6-diaminoheptanedioate <-> LL-2,6-Diaminoheptanedioate + Acetate in the cytosol. N-acetyl-L,L-diaminopimelate deacetylase (EC 3.5.1.47), encoded by 1116068.3.4515_17.peg. MetaNetX MNXR6536.
- LL-2,6-Diaminoheptanedioate <-> meso-2,6-Diaminoheptanedioate in the cytosol. diaminopimelate epimerase (EC 5.1.1.7), encoded by ECP03018674_RS22820. MetaNetX MNXR1432.
- meso-2,6-Diaminoheptanedioate + H+ -> CO2 + L-lysine in the cytosol. diaminopimelate decarboxylase (EC 4.1.1.20), encoded by 1116068.3.2677_21.peg or 1116068.3.4529_22.peg. MetaNetX MNXR1430.
- L-lysine <-> (3S)-3,6-Diaminohexanoate in the cytosol. Lysine 2,3-aminomutase (EC 5.4.3.2), encoded by ECP03018674_RS24780. MetaNetX MNXR3345.
- H+ + L-lysine -> 1,5-Diaminopentane + CO2 in the cytosol. lysine decarboxylase (EC 4.1.1.18), encoded by ECP03018674_RS26075 or ECP03018674_RS02905. MetaNetX MNXR3346.
- 1,5-Diaminopentane + 2-Oxoglutarate -> L-glutamate + H2O + H+ + Piperideine in the cytosol. Cadaverine aminotranferase, no gene assigned.
- 2 H2O + NAD+ + Piperideine -> 5-Aminopentanoate + H+ + NADH in the cytosol. Piperideine dehydrogenase (EC 1.5.1), no gene assigned.
- H2O + N-Succinyl-LL-2,6-diaminoheptanedioate -> LL-2,6-Diaminoheptanedioate + Succinate in the cytosol. succinyl-diaminopimelate desuccinylase (EC 3.5.1.18), encoded by 1116068.3.2991.peg. MetaNetX MNXR4792.